Pathway: 2-Oxocarboxylic acid metabolism - Pectobacterium araliae
KEGG pathway parl01210
Organism: Pectobacterium araliae (Prokaryotes > Bacteria > Enterobacteria > Pectobacterium)
The steps and any description are KEGG's general ones. This genome's genes are matched to them by orthology.
Only part of this genome's gene assignments is listed here.
Class: Pathway map

[Valine/isoleucine biosynthesis, pyruvate => valine / 2-oxobutanoate => isoleucine (module M00019, complete in this genome)]
1) Pyruvate => (S)-2-Acetolactate. (S)-2-Acetolactate + CO2 <=> 2 Pyruvate (R00226, EC 2.2.1.6). Catalysed by acetolactate synthase I/II/III large subunit: ilvB (PEC302110_05740), alsS (PEC302110_06490); acetolactate synthase I/III small subunit: ilvN_1 (PEC302110_05730), ilvN_2 (PEC302110_05910); acetolactate synthase II small subunit: ilvM (PEC302110_38080).
2) (S)-2-Acetolactate <=> 3-Hydroxy-3-methyl-2-oxobutanoic acid (R05071, EC 1.1.1.86). Catalysed by ketol-acid reductoisomerase: ilvC (PEC302110_01430).
3) 3-Hydroxy-3-methyl-2-oxobutanoic acid => (R)-2,3-Dihydroxy-3-methylbutanoate. (R)-2,3-Dihydroxy-3-methylbutanoate + NADP+ <=> 3-Hydroxy-3-methyl-2-oxobutanoic acid + NADPH + H+ (R04440, EC 1.1.1.86). Catalysed by ketol-acid reductoisomerase: ilvC.
  Alternative to steps 2-3: (S)-2-Acetolactate => (R)-2,3-Dihydroxy-3-methylbutanoate. (R)-2,3-Dihydroxy-3-methylbutanoate + NADP+ <=> (S)-2-Acetolactate + NADPH + H+ (R04439, EC 1.1.1.86). Catalysed by ketol-acid reductoisomerase: ilvC.
4) (R)-2,3-Dihydroxy-3-methylbutanoate => 3-Methyl-2-oxobutanoic acid. (R)-2,3-Dihydroxy-3-methylbutanoate <=> 3-Methyl-2-oxobutanoic acid + H2O (R04441, EC 4.2.1.9). Catalysed by dihydroxy-acid dehydratase: ilvD (PEC302110_38060).
5) 3-Methyl-2-oxobutanoic acid <=> L-Valine. Reaction R01214.
6) New starting compound: 2-Oxobutanoate => (S)-2-Aceto-2-hydroxybutanoate. Pyruvate + 2-Oxobutanoate <=> (S)-2-Aceto-2-hydroxybutanoate + CO2 (R08648, EC 2.2.1.6). Catalysed by acetolactate synthase I/II/III large subunit: ilvB, alsS; acetolactate synthase I/III small subunit: ilvN_1, ilvN_2; acetolactate synthase II small subunit: ilvM.
7) (S)-2-Aceto-2-hydroxybutanoate <=> (R)-3-Hydroxy-3-methyl-2-oxopentanoate (R05069, EC 1.1.1.86). Catalysed by ketol-acid reductoisomerase: ilvC.
8) (R)-3-Hydroxy-3-methyl-2-oxopentanoate => (R)-2,3-Dihydroxy-3-methylpentanoate. (R)-2,3-Dihydroxy-3-methylpentanoate + NADP+ <=> (R)-3-Hydroxy-3-methyl-2-oxopentanoate + NADPH + H+ (R05068, EC 1.1.1.86). Catalysed by ketol-acid reductoisomerase: ilvC.
9) (R)-2,3-Dihydroxy-3-methylpentanoate => (S)-3-Methyl-2-oxopentanoic acid. (R)-2,3-Dihydroxy-3-methylpentanoate <=> (S)-3-Methyl-2-oxopentanoic acid + H2O (R05070, EC 4.2.1.9). Catalysed by dihydroxy-acid dehydratase: ilvD.
10) (S)-3-Methyl-2-oxopentanoic acid <=> L-Isoleucine. Reaction R02199.

[Citrate cycle, first carbon oxidation, oxaloacetate => 2-oxoglutarate (module M00010, complete in this genome)]
1) Oxaloacetate + Acetyl-CoA => Citrate. Citrate + CoA <=> Acetyl-CoA + H2O + Oxaloacetate (R00351, EC 2.3.3.1). Catalysed by citrate synthase: PEC302110_02620, PEC302110_12110.
2) Citrate => Isocitrate. Citrate <=> cis-Aconitate + H2O (R01325, EC 4.2.1.3). Catalysed by aconitate hydratase 2 / 2-methylisocitrate dehydratase: acnB (PEC302110_33090); aconitate hydratase A / 2-methylisocitrate dehydratase: acnA (PEC302110_22640). Then: Isocitrate <=> cis-Aconitate + H2O (R01900, EC 4.2.1.3). Catalysed by aconitate hydratase 2 / 2-methylisocitrate dehydratase: acnB; aconitate hydratase A / 2-methylisocitrate dehydratase: acnA. Alternatively: Citrate <=> Isocitrate (R01324, EC 4.2.1.3). Catalysed by aconitate hydratase 2 / 2-methylisocitrate dehydratase: acnB; aconitate hydratase A / 2-methylisocitrate dehydratase: acnA.
3) Isocitrate => 2-Oxoglutarate. Isocitrate + NADP+ <=> Oxalosuccinate + NADPH + H+ (R01899, EC 1.1.1.42). Catalysed by isocitrate dehydrogenase: icd (PEC302110_18710). Then: Oxalosuccinate <=> 2-Oxoglutarate + CO2 (R00268, EC 1.1.1.42). Catalysed by isocitrate dehydrogenase: icd. Alternatively: Isocitrate + NADP+ <=> 2-Oxoglutarate + CO2 + NADPH + H+ (R00267, EC 1.1.1.42). Catalysed by isocitrate dehydrogenase: icd.

[Ornithine biosynthesis, glutamate => ornithine (module M00028, complete in this genome)]
1) L-Glutamate => N-Acetyl-L-glutamate. Acetyl-CoA + L-Glutamate <=> CoA + N-Acetyl-L-glutamate (R00259, EC 2.3.1.1). Catalysed by amino-acid N-acetyltransferase: argA (PEC302110_08920).
2) N-Acetyl-L-glutamate => N-Acetyl-L-glutamate 5-phosphate. ATP + N-Acetyl-L-glutamate <=> ADP + N-Acetyl-L-glutamate 5-phosphate (R02649, EC 2.7.2.8). Catalysed by acetylglutamate kinase: argB (PEC302110_37950).
3) N-Acetyl-L-glutamate 5-phosphate => N-Acetyl-L-glutamate 5-semialdehyde. N-Acetyl-L-glutamate 5-semialdehyde + Orthophosphate + NADP+ <=> N-Acetyl-L-glutamate 5-phosphate + NADPH + H+ (R03443, EC 1.2.1.38). Catalysed by N-acetyl-gamma-glutamyl-phosphate reductase: argC (PEC302110_37960).
4) N-Acetyl-L-glutamate 5-semialdehyde => N-Acetylornithine. N-Acetylornithine + 2-Oxoglutarate <=> N-Acetyl-L-glutamate 5-semialdehyde + L-Glutamate (R02283, EC 2.6.1.11). Catalysed by acetylornithine/N-succinyldiaminopimelate aminotransferase: PEC302110_03100.
5) N-Acetylornithine => L-Ornithine. N-Acetylornithine + H2O <=> Acetate + L-Ornithine (R00669, EC 3.5.1.16). Catalysed by acetylornithine deacetylase: argE (PEC302110_37970).

[Leucine biosynthesis, 2-oxoisovalerate => 2-oxoisocaproate (module M00432, complete in this genome)]
1) 3-Methyl-2-oxobutanoic acid + Acetyl-CoA => alpha-Isopropylmalate. alpha-Isopropylmalate + CoA <=> Acetyl-CoA + 3-Methyl-2-oxobutanoic acid + H2O (R01213, EC 2.3.3.13). Catalysed by 2-isopropylmalate synthase: leuA (PEC302110_05880).
2) alpha-Isopropylmalate => (2R,3S)-3-Isopropylmalate. alpha-Isopropylmalate <=> 2-Isopropylmaleate + H2O (R03968, EC 4.2.1.33). Catalysed by 3-isopropylmalate/(R)-2-methylmalate dehydratase large subunit: leuC (PEC302110_05860); 3-isopropylmalate/(R)-2-methylmalate dehydratase small subunit: leuD (PEC302110_05850). Then: (2R,3S)-3-Isopropylmalate <=> 2-Isopropylmaleate + H2O (R04001, EC 4.2.1.33). Catalysed by 3-isopropylmalate/(R)-2-methylmalate dehydratase large subunit: leuC; 3-isopropylmalate/(R)-2-methylmalate dehydratase small subunit: leuD.
3) (2R,3S)-3-Isopropylmalate => 4-Methyl-2-oxopentanoate. (2R,3S)-3-Isopropylmalate + NAD+ <=> (2S)-2-Isopropyl-3-oxosuccinate + NADH + H+ (R04426, EC 1.1.1.85). Catalysed by 3-isopropylmalate dehydrogenase: leuB (PEC302110_05870). Then: 4-Methyl-2-oxopentanoate + CO2 <=> (2S)-2-Isopropyl-3-oxosuccinate (R01652). Non-enzymatic.

[Pyruvate oxidation, pyruvate => acetyl-CoA (module M00307, complete in this genome)]
1) Pyruvate + Thiamin diphosphate => 2-(alpha-Hydroxyethyl)thiamine diphosphate. Pyruvate + Thiamin diphosphate <=> 2-(alpha-Hydroxyethyl)thiamine diphosphate + CO2 (R00014, EC 1.2.4.1, 2.2.1.6). Catalysed by pyruvate dehydrogenase E1 component: aceE (PEC302110_33230); acetolactate synthase I/II/III large subunit: ilvB, alsS; acetolactate synthase I/III small subunit: ilvN_1, ilvN_2; acetolactate synthase II small subunit: ilvM.
2) 2-(alpha-Hydroxyethyl)thiamine diphosphate + Enzyme N6-(lipoyl)lysine <=> [Dihydrolipoyllysine-residue acetyltransferase] S-acetyldihydrolipoyllysine + Thiamin diphosphate (R03270, EC 1.2.4.1). Catalysed by pyruvate dehydrogenase E1 component: aceE.
3) [Dihydrolipoyllysine-residue acetyltransferase] S-acetyldihydrolipoyllysine => Acetyl-CoA + Enzyme N6-(dihydrolipoyl)lysine. Acetyl-CoA + Enzyme N6-(dihydrolipoyl)lysine <=> CoA + [Dihydrolipoyllysine-residue acetyltransferase] S-acetyldihydrolipoyllysine (R02569, EC 2.3.1.12). Catalysed by pyruvate dehydrogenase E2 component (dihydrolipoyllysine-residue acetyltransferase): aceF (PEC302110_33220).
  Alternative to steps 1-3: Pyruvate => Acetyl-CoA. Pyruvate + CoA + NAD+ <=> Acetyl-CoA + CO2 + NADH + H+ (R00209, EC 1.2.1.104). Catalysed by pyruvate dehydrogenase E1 component: aceE; dihydrolipoyl dehydrogenase: lpdA (PEC302110_33210); pyruvate dehydrogenase E2 component (dihydrolipoyllysine-residue acetyltransferase): aceF. Alternatively: 2 Reduced ferredoxin + Acetyl-CoA + CO2 + 2 H+ <=> 2 Oxidized ferredoxin + Pyruvate + CoA (R01196, EC 1.2.7.1). Catalysed by pyruvate-ferredoxin/flavodoxin oxidoreductase: nifJ (PEC302110_07410). Alternatively: Pyruvate + CoA + Oxidized flavodoxin <=> Acetyl-CoA + CO2 + Reduced flavodoxin (R10866, EC 1.2.8.1). Catalysed by pyruvate-ferredoxin/flavodoxin oxidoreductase: nifJ.
4) Enzyme N6-(dihydrolipoyl)lysine => Enzyme N6-(lipoyl)lysine. Enzyme N6-(dihydrolipoyl)lysine + NAD+ <=> Enzyme N6-(lipoyl)lysine + NADH + H+ (R07618, EC 1.8.1.4). Catalysed by dihydrolipoyl dehydrogenase: lpdA.

[Isoleucine biosynthesis, pyruvate => 2-oxobutanoate (module M00535, partly present)]
1) Pyruvate => (R)-2-Methylmalate. Reaction R07399.
2) (R)-2-Methylmalate => 2-Methylmaleate. (R)-2-Methylmalate <=> 2-Methylmaleate + H2O (R03896, EC 4.2.1.35). Catalysed by 3-isopropylmalate/(R)-2-methylmalate dehydratase large subunit: leuC; 3-isopropylmalate/(R)-2-methylmalate dehydratase small subunit: leuD.
3) 2-Methylmaleate => D-erythro-3-Methylmalate. 2-Methylmaleate + H2O <=> D-erythro-3-Methylmalate (R03898, EC 4.2.1.35). Catalysed by 3-isopropylmalate/(R)-2-methylmalate dehydratase large subunit: leuC; 3-isopropylmalate/(R)-2-methylmalate dehydratase small subunit: leuD.
4) D-erythro-3-Methylmalate => 2-Oxobutanoate. 2-Oxobutanoate + CO2 + NADH + H+ <=> D-erythro-3-Methylmalate + NAD+ (R00994, EC 1.1.1.85). Catalysed by 3-isopropylmalate dehydrogenase: leuB.

[Further reactions]
  L-Aspartate => 4-Phospho-L-aspartate. ATP + L-Aspartate <=> ADP + 4-Phospho-L-aspartate (R00480, EC 2.7.2.4). Catalysed by aspartate kinase: lysC (PEC302110_04040).
  4-Phospho-L-aspartate => L-Aspartate 4-semialdehyde. L-Aspartate 4-semialdehyde + Orthophosphate + NADP+ <=> 4-Phospho-L-aspartate + NADPH + H+ (R02291, EC 1.2.1.11). Catalysed by aspartate-semialdehyde dehydrogenase: asd_1 (PEC302110_02190).
  2-Oxoglutarate <=> L-Glutamate. L-Alanine + 2-Oxoglutarate <=> Pyruvate + L-Glutamate (R00258, EC 2.6.1.2). Catalysed by alanine-synthesizing transaminase: alaA (PEC302110_26170).
  Links 2-Oxoglutarate + L-Phenylalanine and L-Glutamate + Phenylpyruvate. L-Phenylalanine + 2-Oxoglutarate <=> Phenylpyruvate + L-Glutamate (R00694, EC 2.6.1.1). Catalysed by aspartate aminotransferase: PEC302110_17830.
  Links 2-Oxoglutarate + L-Tyrosine and L-Glutamate + 3-(4-Hydroxyphenyl)pyruvate. L-Tyrosine + 2-Oxoglutarate <=> 3-(4-Hydroxyphenyl)pyruvate + L-Glutamate (R00734, EC 2.6.1.1). Catalysed by aspartate aminotransferase: PEC302110_17830.
  2-Oxoglutarate => Succinyl-CoA. 2-Oxoglutarate + CoA + NAD+ <=> Succinyl-CoA + CO2 + NADH + H+ (R08549, EC 1.2.1.105). Catalysed by 2-oxoglutarate dehydrogenase E1 component: sucA (PEC302110_12160); dihydrolipoyl dehydrogenase: lpdA; 2-oxoglutarate dehydrogenase E2 component (dihydrolipoamide succinyltransferase): odhB (PEC302110_12170).
  2-Oxoadipate => Glutaryl-CoA. 2-Oxoadipate + CoA + NAD+ <=> Glutaryl-CoA + CO2 + NADH + H+ (R01933, EC 1.2.1.-). Catalysed by dihydrolipoyl dehydrogenase: lpdA; 2-oxoglutarate dehydrogenase E2 component (dihydrolipoamide succinyltransferase): odhB.
  (S)-2-Acetolactate => (R)-Acetoin. (S)-2-Acetolactate <=> (R)-Acetoin + CO2 (R02948, EC 4.1.1.5). Catalysed by acetolactate decarboxylase: budA (PEC302110_06480).
  3-Methyl-2-oxobutanoic acid => 2-Methylpropanoyl-CoA. 3-Methyl-2-oxobutanoic acid + CoA + NAD+ <=> 2-Methylpropanoyl-CoA + CO2 + NADH + H+ (R01210, EC 1.2.1.25). Catalysed by dihydrolipoyl dehydrogenase: lpdA.
  (S)-3-Methyl-2-oxopentanoic acid => (S)-2-Methylbutanoyl-CoA. (S)-3-Methyl-2-oxopentanoic acid + CoA + NAD+ <=> (S)-2-Methylbutanoyl-CoA + CO2 + NADH + H+ (R03171, EC 1.2.1.25). Catalysed by dihydrolipoyl dehydrogenase: lpdA.
  Oxaloacetate <=> L-Aspartate. L-Aspartate + 2-Oxoglutarate <=> Oxaloacetate + L-Glutamate (R00355, EC 2.6.1.1). Catalysed by aspartate aminotransferase: PEC302110_17830.
  alpha-Isopropylmalate => (2R,3S)-3-Isopropylmalate. (2R,3S)-3-Isopropylmalate <=> alpha-Isopropylmalate (R10170, EC 4.2.1.33). Catalysed by 3-isopropylmalate/(R)-2-methylmalate dehydratase large subunit: leuC; 3-isopropylmalate/(R)-2-methylmalate dehydratase small subunit: leuD.
  (2R,3S)-3-Isopropylmalate => 4-Methyl-2-oxopentanoate. (2R,3S)-3-Isopropylmalate + NAD+ <=> 4-Methyl-2-oxopentanoate + CO2 + NADH + H+ (R10052, EC 1.1.1.85). Catalysed by 3-isopropylmalate dehydrogenase: leuB.
  4-Methyl-2-oxopentanoate => 3-Methylbutanoyl-CoA. 4-Methyl-2-oxopentanoate + CoA + NAD+ <=> 3-Methylbutanoyl-CoA + CO2 + NADH + H+ (R01651, EC 1.2.1.25). Catalysed by dihydrolipoyl dehydrogenase: lpdA.
  2-(2'-Methylthio)ethylmalic acid <=> 3-(2'-Methylthio)ethylmalic acid (R08620, EC 4.2.1.170). Catalysed by 3-isopropylmalate/(R)-2-methylmalate dehydratase large subunit: leuC.
  2-(3'-Methylthio)propylmalic acid <=> 3-(3'-Methylthio)propylmalic acid (R08624, EC 4.2.1.170). Catalysed by 3-isopropylmalate/(R)-2-methylmalate dehydratase large subunit: leuC.
  2-(4'-Methylthio)butylmalic acid <=> 3-(4'-Methylthio)butylmalic acid (R08628, EC 4.2.1.170). Catalysed by 3-isopropylmalate/(R)-2-methylmalate dehydratase large subunit: leuC.
  2-(5'-Methylthio)pentylmalic acid <=> 3-(5'-Methylthio)pentylmalic acid (R08634, EC 4.2.1.170). Catalysed by 3-isopropylmalate/(R)-2-methylmalate dehydratase large subunit: leuC.
  2-(6'-Methylthio)hexylmalic acid <=> 3-(6'-Methylthio)hexylmalic acid (R08641, EC 4.2.1.170). Catalysed by 3-isopropylmalate/(R)-2-methylmalate dehydratase large subunit: leuC.
  2-(7'-Methylthio)heptylmalic acid <=> 3-(7'-Methylthio)heptylmalic acid (R08645, EC 4.2.1.170). Catalysed by 3-isopropylmalate/(R)-2-methylmalate dehydratase large subunit: leuC.

[Modules complete in this genome]
  Valine/isoleucine biosynthesis, pyruvate => valine / 2-oxobutanoate => isoleucine (M00019)
  Ornithine biosynthesis, glutamate => ornithine (M00028)
  Citrate cycle, first carbon oxidation, oxaloacetate => 2-oxoglutarate (M00010)
  Citrate cycle, second carbon oxidation, 2-oxoglutarate => oxaloacetate (M00011)
  Leucine biosynthesis, 2-oxoisovalerate => 2-oxoisocaproate (M00432)
  Pyruvate oxidation, pyruvate => acetyl-CoA (M00307)
